Riboflavin metabolism in Piscirickettsia salmonis LF-89 = ATCC VR-1361
Subsystem of KBase model GCF_000300295.4, a genome-scale metabolic model of Piscirickettsia salmonis LF-89 = ATCC VR-1361. It holds 9 reactions and 6 genes.
The model file names no subsystems; reactions are grouped by the subsystem or pathway that their identifiers have in BiGG, VMH, KEGG or MetaCyc, so a group may be only a fragment of its pathway.

1. D-ribulose 5-phosphate formate-lyase (L-3,4-dihydroxybutan-2-one 4-phosphate-forming) (rxn05040_c0), EC 4.1.99.12
   D-Ribulose5-phosphate → Formate + H+ + 3-4-dihydroxy-2-butanone4-phosphate  (cytosol)
   Genes: PSLF89_RS28930

2. 5-amino-6-(D-ribitylamino)uracil butanedionetransferase (rxn03080_c0), EC 2.5.1.78
   4--1-D-Ribitylamino-5-aminouracil + 3-4-dihydroxy-2-butanone4-phosphate ⇌ 2 H2O + Phosphate + H+ + 6-7-Dimethyl-8--1-D-ribityllumazine  (cytosol)
   Genes: PSLF89_RS28925

3. 6,7-Dimethyl-8-(1-D-ribityl)lumazine:6,7-dimethyl-8-(1-D-ribityl)lumazine 2,3-butanediyltransferase (rxn00048_c0), EC 2.5.1.9
   H+ + 2 6-7-Dimethyl-8--1-D-ribityllumazine → Riboflavin + 4--1-D-Ribitylamino-5-aminouracil  (cytosol)
   Genes: PSLF89_RS28935 and PSLF89_RS20595

4. ATP:riboflavin 5'-phosphotransferase (rxn00392_c0), EC 2.7.1.26
   ATP + Riboflavin ⇌ ADP + FMN + H+  (cytosol)
   Genes: PSLF89_RS20215

5. ATP:FMN adenylyltransferase (rxn00122_c0), EC 2.7.7.2
   ATP + FMN → PPi + FAD  (cytosol)
   Genes: PSLF89_RS20215

6. GTP 7,8-8,9-dihydrolase (diphosphate-forming) (rxn00300_c0), EC 3.5.4.25
   3 H2O + GTP → PPi + Formate + 3 H+ + 2,5-Diamino-6-(5'-phosphoribosylamino)-4-pyrimidineone  (cytosol)
   Genes: PSLF89_RS28930

7. 2,5-Diamino-6-hydroxy-4-(5-phosphoribosylamino)-pyrimidine 2-aminohydrolase (rxn02475_c0), EC 3.5.4.26
   H2O + H+ + 2,5-Diamino-6-(5'-phosphoribosylamino)-4-pyrimidineone → NH3 + 5-Amino-6--5-phosphoribosylaminouracil  (cytosol)
   Genes: PSLF89_RS28940

8. 5-amino-6-(5-phosphoribitylamino)uracil:NADP+ 1'-oxidoreductase (rxn02474_c0), EC 1.1.1.193
   NADP + 5-Amino-6--5-phosphoribitylaminouracil ⇌ NADPH + H+ + 5-Amino-6--5-phosphoribosylaminouracil  (cytosol)
   Genes: PSLF89_RS28940

9. pyrimidine phosphatase (rxn05039_c0), EC 3.1.3.-, 3.1.3.104
   H2O + 5-Amino-6--5-phosphoribitylaminouracil → Phosphate + 4--1-D-Ribitylamino-5-aminouracil  (cytosol)

Genes: PSLF89_RS28930, PSLF89_RS20215, PSLF89_RS28925, PSLF89_RS28935, PSLF89_RS20595, PSLF89_RS28940